Tyrosine metabolism in Escherichia coli DEC12E
Subsystem of AGORA2 Escherichia coli DEC12E, a genome-scale metabolic model of Escherichia coli DEC12E, version 2.01. It holds 11 reactions and 21 genes.

- 3,4-Dihydroxymandelaldehyde + H+ + NADH <-> 3,4-Dihydroxyphenylethyleneglycol + NAD+ in the cytosol. 3, 4-Dihydroxyphenylethyleneglycol:NAD+ Oxidoreductase (EC 1.1.1.1), encoded by BE06_RS21425 or BE06_RS25575 or BE06_RS08490 or BE06_RS06535 or BE06_RS09460 or WP_000855625.1 or WP_000737339.1. Rhea 31150; KEGG R04880; MetaNetX MNXR94833.
- L-Arogenate + NAD+ <-> CO2 + NADH + L-tyrosine in the cytosol. Arogenate dehydrogenase (NAD+) (EC 1.3.1.43), encoded by 868195.3.3084_10_23.peg. MetaNetX MNXR7251.
- S-Adenosyl-L-methionine + NADPH + L-tyrosine <-> 5-Deoxyadenosine + H+ + Iminoglycine + L-methionine + NADP+ + p-Cresol in the cytosol. 2-iminoacetate synthase, encoded by 868195.3.4598.peg.
- 2-Oxoglutarate + L-tyrosine <-> 3-(4-hydroxyphenyl)pyruvate + L-glutamate in the cytosol. Tyrosine Transaminase (EC 2.6.1.1, 2.6.1.5, 2.6.1.57, 2.6.1.9), encoded by 868195.3.1450_21.peg or 868195.3.1451_21.peg or 868195.3.2364_20.peg or 868195.3.4693_16.peg or 868195.3.855_21.peg. KEGG R00734; MetaNetX MNXR105000.
- 3-(4-hydroxyphenyl)pyruvate + O2 -> CO2 + homogentisate in the cytosol. 4-Hydroxyphenylpyruvate:Oxygen Oxidoreductase (EC 1.13.11.27), encoded by BE06_RS25280 or BE06_RS25280. Rhea 16192; KEGG R02521; MetaNetX MNXR94843.
- 2 3-(4-hydroxyphenyl)pyruvate + O2 -> 2 4-hydroxyphenylacetate + 2 CO2 in the cytosol. 4-Hydroxyphenylpyruvate:oxygen oxidoreductase (decarboxylating), encoded by WP_000815362.1.
- Maleylpyruvate <-> 3-Fumarylpyruvate in the cytosol. 3-Maleylpyruvate cis-trans-isomerase, encoded by WP_000861334.1 or WP_000969363.1.
- NAD+ + Prephenate -> 3-(4-hydroxyphenyl)pyruvate + CO2 + NADH in the cytosol. prephenate dehydrogenase (EC 1.3.1.12), encoded by 868195.3.3084_10_23.peg. MetaNetX MNXR4402.
- NADP+ + Prephenate -> 3-(4-hydroxyphenyl)pyruvate + CO2 + NADPH in the cytosol. PrephenateNADP+ oxidoreductase(decarboxylating) (EC 1.3.1.13), encoded by BE06_RS15865. MetaNetX MNXR4403.
- ATP + H+ + Protein tyrosine <-> Protein Tyrosine Phosphate + ADP in the cytosol. ATP:[protein]-L-tyrosine O-phosphotransferase (receptor-type), encoded by WP_071783351.1.
- H2O + O2 + Tyramine -> (4-hydroxyphenyl)acetaldehyde + Hydrogen peroxide + Ammonium in the cytosol. Tyramine:Oxygen Oxidoreductase (Deaminating) (Flavin-Containing) (Cytosol) (EC 1.4.3.21, 1.4.3.4, 1.4.9.2, 1.4.99.4), encoded by BE06_RS07230. KEGG R02382; MetaNetX MNXR104996.

Genes: 868195.3.4598.peg, BE06_RS21425, BE06_RS25575, BE06_RS08490, BE06_RS06535, BE06_RS09460, WP_000855625.1, WP_000737339.1, BE06_RS25280, WP_000815362.1, 868195.3.3084_10_23.peg, WP_000861334.1, WP_000969363.1, BE06_RS15865, WP_071783351.1, BE06_RS07230, 868195.3.1450_21.peg, 868195.3.1451_21.peg, 868195.3.2364_20.peg, 868195.3.4693_16.peg, 868195.3.855_21.peg